pairedModel_5D01_Kbase.sbml_AS40_Kbase (ashi198/FBA_analysis): genome-scale metabolic model of an organism or community that the file does not name
File pairedModel_5D01_Kbase.sbml_AS40_Kbase.sbml.mat in the GitHub repository ashi198/FBA_analysis.

The model has 2497 reactions, 2365 metabolites and 0 genes. Metabolites by compartment: cytosol_0 2096, extracellular space 168, compartment u 101.
The model file names no subsystems; reactions are grouped by the subsystem or pathway that their identifiers have in BiGG, VMH, KEGG or MetaCyc, so a group may be only a fragment of its pathway.

Subsystems (reactions, genes):
- Reactions with no subsystem: 2003, 0
- Transport: 217, 0
- Transport, intercellular: 168, 0
- Exchange: 101, 0
- Exchange and demand reactions: 6, 0
- Demand: 2, 0

Biomass reaction GramNegativeBiomass auto biomass: 40.1102 ATP + 0.50987 Glycine + 0.00280616 GSH + 0.179456 L Serine + 0.00280616 CoA + 0.00280616 UDP N acetylglucosamine + 35.5403 H2O + 0.219088 L Glutamate + 0.0761465 L Cysteine + 0.00280616 NAD + 0.01791 dCTP + 0.00280616 TPP + 0.00280616 NADP + 0.00280616 S Adenosyl L methionine + 0.00280616 ACP + DNA replication + 0.00280616 Ubiquinone 8 + 0.200831 L Aspartate + 0.0841036 CTP + 0.00280616 10 Formyltetrahydrofolate + 0.00280616 FAD + 0.00280616 Putrescine + 0.00280616 5 Methyltetrahydrofolate + 0.154519 L Phenylalanine + 0.427934 L Alanine + 0.00280616 Pyridoxal phosphate + 0.0792636 L Histidine + 0.127801 L Methionine + 0.135407 GTP + 0.00280616 Menaquinone 8 + 0.0311453 phosphatidylethanolamine dioctadecanoyl + 0.00280616 Cu2 plus + 0.00280616 Tetrahydrofolate + 0.246697 L Arginine + 0.0908319 UTP + 0.375389 L Leucine + 0.0141294 TTP + 0.219088 L Glutamine + 0.184355 L Proline + 0.01791 dGTP + 0.00280616 K plus + 0.120677 L Tyrosine + 0.00280616 Heme + 0.00280616 Riboflavin + 0.00280616 FMN + 0.241799 L Isoleucine + 0.00280616 Zn2 plus + 0.0141294 dATP + 0.211073 L Threonine + RNA transcription + 0.352233 L Valine + 0.00280616 Spermidine + 0.0472019 L Tryptophan + 0.00280616 Sulfate + 0.285438 L Lysine + 0.00280616 BIOT + Protein biosynthesis + 0.00280616 2 Demethylmenaquinone 8 + 0.0311453 Phosphatidylglycerol dioctadecanoyl + 0.00280616 fe3 + 0.200831 L Asparagine + 0.00280616 Mg + 0.00280616 Co2 plus + 0.00280616 Calomide + 0.00280616 Siroheme + 0.00280616 Fe2 plus + 0.00280616 Mn2 plus + 0.0250106 Bactoprenyl diphosphate + 0.0250106 Peptidoglycan polymer n subunits + 0.0250106 core oligosaccharide lipid A + 0.00280616 Cl + 0.00280616 Ca2 plus + 0.0311453 Stearoylcardiolipin B subtilis => 0.484597 PPi + 40 H plus + 40 ADP + 39.9972 Phosphate + 0.00280616 apo ACP + 0.00280616 Cobinamide + 0.00280616 Dimethylbenzimidazole + 0.0250106 Peptidoglycan polymer n 1 subunits + Biomass

Biomass reaction GramNegativeBiomass auto biomass: 0.00280616 TPP + 0.179456 L Serine + 0.00280616 CoA + 40.1102 ATP + 0.00280616 UDP N acetylglucosamine + 0.00280616 NAD + 0.0106716 dCTP + 0.00280616 NADP + 35.5403 H2O + 0.00280616 ACP + DNA replication + 0.00280616 Ubiquinone 8 + 0.50987 Glycine + 0.200831 L Aspartate + 0.135407 GTP + 0.00280616 Sulfate + 0.0841036 CTP + 0.0761465 L Cysteine + 0.219088 L Glutamate + 0.00280616 10 Formyltetrahydrofolate + 0.00280616 5 Methyltetrahydrofolate + 0.00280616 S Adenosyl L methionine + 0.0213753 dATP + 0.154519 L Phenylalanine + 0.427934 L Alanine + 0.00280616 Pyridoxal phosphate + 0.00280616 FAD + 0.00280616 Menaquinone 8 + 0.00280616 2 Demethylmenaquinone 8 + 0.0311453 phosphatidylethanolamine dioctadecanoyl + 0.00280616 Cu2 plus + 0.00280616 Tetrahydrofolate + 0.246697 L Arginine + 0.0908319 UTP + 0.0213753 TTP + 0.219088 L Glutamine + 0.184355 L Proline + 0.0106716 dGTP + 0.00280616 K plus + 0.120677 L Tyrosine + 0.127801 L Methionine + 0.00280616 Heme + 0.00280616 Riboflavin + 0.00280616 FMN + 0.241799 L Isoleucine + 0.211073 L Threonine + RNA transcription + 0.375389 L Leucine + 0.00280616 BIOT + Protein biosynthesis + 0.0472019 L Tryptophan + 0.0792636 L Histidine + 0.285438 L Lysine + 0.00280616 Mg + 0.00280616 Fe2 plus + 0.00280616 Zn2 plus + 0.00280616 fe3 + 0.00280616 Mn2 plus + 0.00280616 Co2 plus + 0.00280616 Putrescine + 0.00280616 GSH + 0.00280616 Calomide + 0.352233 L Valine + 0.00280616 Siroheme + 0.0250106 Bactoprenyl diphosphate + 0.0250106 Peptidoglycan polymer n subunits + 0.200831 L Asparagine + 0.0250106 core oligosaccharide lipid A + 0.0311453 Phosphatidylglycerol dioctadecanoyl + 0.00280616 Cl + 0.00280616 Ca2 plus + 0.0311453 Stearoylcardiolipin B subtilis + 0.00280616 Spermidine => 0.484612 PPi + 40 H plus + 40 ADP + 39.9972 Phosphate + 0.00280616 apo ACP + 0.00280616 Cobinamide + 0.0250106 Peptidoglycan polymer n 1 subunits + 0.00280616 Dimethylbenzimidazole + Biomass